Pathway: Nitrotoluene degradation - Acinetobacter baumannii AB0057
KEGG pathway abn00633
Organism: Acinetobacter baumannii AB0057 (Prokaryotes > Bacteria > other Gammaproteobacteria > Acinetobacter)
Derived from the reference map by orthology, which does not show that the pathway is active here.
Class: Metabolism > Xenobiotics biodegradation and metabolism

[Reactions]
Trinitrotoluene => 4-Hydroxylamino-2,6-dinitrotoluene. Trinitrotoluene + 2 NADPH + 2 H+ <=> 4-Hydroxylamino-2,6-dinitrotoluene + 2 NADP+ + H2O (R08014, EC 1.-.-.-). Catalysed by nitroreductase / dihydropteridine reductase: AB57_2444.
Trinitrotoluene => 4-Hydroxylamino-2,6-dinitrotoluene. Trinitrotoluene + 2 NADH + 2 H+ <=> 4-Hydroxylamino-2,6-dinitrotoluene + 2 NAD+ + H2O (R08017, EC 1.-.-.-). Catalysed by nitroreductase / dihydropteridine reductase: AB57_2444.
Trinitrotoluene => 2-Hydroxylamino-4,6-dinitrotoluene. Trinitrotoluene + 2 NADH + 2 H+ <=> 2-Hydroxylamino-4,6-dinitrotoluene + 2 NAD+ + H2O (R08042, EC 1.-.-.-). Catalysed by nitroreductase / dihydropteridine reductase: AB57_2444.
